A KEGG organism pathway
Organism: Caulobacter sp. FWC26 (Prokaryotes > Bacteria > Alphaproteobacteria > Caulobacter)
Projected from a reference pathway through KEGG orthologs, so not all of it need apply to this organism.
Only part of this genome's gene assignments is listed here.

## Reaction sequence 1
1. Propanoyl-CoA => (S)-Methylmalonyl-CoA. ATP + Propanoyl-CoA + HCO3- <=> ADP + Orthophosphate + (S)-Methylmalonyl-CoA (R01859, EC 6.4.1.3). Catalysed by propionyl-CoA carboxylase alpha subunit: CSW63_00530, CSW63_15760; propionyl-CoA carboxylase beta subunit: CSW63_00520, CSW63_15415.
2. (S)-Methylmalonyl-CoA => (R)-Methylmalonyl-CoA. (R)-Methylmalonyl-CoA <=> (S)-Methylmalonyl-CoA (R02765, EC 5.1.99.1). Catalysed by methylmalonyl-CoA/ethylmalonyl-CoA epimerase: mce (CSW63_12715).
3. (R)-Methylmalonyl-CoA <=> Succinyl-CoA (R00833, EC 5.4.99.2). Catalysed by methylmalonyl-CoA mutase: CSW63_16885, CSW63_16890.

## Reaction sequence 2 (genes listed for only part of it)
1. Acetyl-CoA => Acetoacetyl-CoA. 2 Acetyl-CoA <=> CoA + Acetoacetyl-CoA (R00238, EC 2.3.1.16, 2.3.1.9). Catalysed by acetyl-CoA C-acetyltransferase: CSW63_02210, CSW63_02770, CSW63_04570, CSW63_05965, CSW63_11070, CSW63_12905, CSW63_13175, CSW63_18710, CSW63_19215, CSW63_21235.
2. Acetoacetyl-CoA => (R)-3-Hydroxybutanoyl-CoA. (R)-3-Hydroxybutanoyl-CoA + NADP+ <=> Acetoacetyl-CoA + NADPH + H+ (R01977, EC 1.1.1.36). Catalysed by acetoacetyl-CoA reductase: CSW63_04575.
3. (R)-3-Hydroxybutanoyl-CoA => Crotonoyl-CoA. (R)-3-Hydroxybutanoyl-CoA <=> Crotonoyl-CoA + H2O (R03027, EC 4.2.1.55). Catalysed by 3-hydroxybutyryl-CoA dehydratase: CSW63_02530, CSW63_19775.
4. Crotonoyl-CoA => (2S)-Ethylmalonyl-CoA. (2S)-Ethylmalonyl-CoA + NADP+ <=> Crotonoyl-CoA + CO2 + NADPH + H+ (R09291, EC 1.3.1.85). Catalysed by crotonyl-CoA carboxylase/reductase: ccrA (CSW63_19590).
5. (2S)-Ethylmalonyl-CoA <=> (2R)-Ethylmalonyl-CoA (R09979, EC 5.1.99.1). Catalysed by methylmalonyl-CoA/ethylmalonyl-CoA epimerase: mce.
6. (2R)-Ethylmalonyl-CoA <=> (2S)-Methylsuccinyl-CoA (R09292, EC 5.4.99.63). Catalysed by ethylmalonyl-CoA mutase: CSW63_19575.
7. (2S)-Methylsuccinyl-CoA => 2-Methylfumaryl-CoA. (2S)-Methylsuccinyl-CoA + Electron-transferring flavoprotein <=> 2-Methylfumaryl-CoA + Reduced electron-transferring flavoprotein (R09293, EC 1.3.8.12). Catalysed by (2S)-methylsuccinyl-CoA dehydrogenase: CSW63_19600.
8. 2-Methylfumaryl-CoA => L-erythro-3-Methylmalyl-CoA. L-erythro-3-Methylmalyl-CoA <=> 2-Methylfumaryl-CoA + H2O (R05076, EC 4.2.1.148). Catalysed by 2-methylfumaryl-CoA hydratase: CSW63_22650.
9. L-erythro-3-Methylmalyl-CoA => Propanoyl-CoA + Glyoxylate. Propanoyl-CoA + Glyoxylate <=> L-erythro-3-Methylmalyl-CoA (R00934, EC 4.1.3.24). Catalysed by malyl-CoA/(S)-citramalyl-CoA lyase: CSW63_06460.
10. Glyoxylate <=> L-Malyl-CoA. L-Malyl-CoA <=> Acetyl-CoA + Glyoxylate (R00473, EC 4.1.3.24). Catalysed by malyl-CoA/(S)-citramalyl-CoA lyase: CSW63_06460.
11. L-Malyl-CoA => (S)-Malate. Reaction R10612.
12. From the product of step 9: Propanoyl-CoA => (S)-Methylmalonyl-CoA. Reaction R01859 (CSW63_00530, CSW63_15760, CSW63_00520, CSW63_15415), as in step 1 of reaction sequence 1.
13. (S)-Methylmalonyl-CoA => (R)-Methylmalonyl-CoA. Reaction R02765 (mce), as in step 2 of reaction sequence 1.
14. (R)-Methylmalonyl-CoA => Succinyl-CoA. Reaction R00833 (CSW63_16885, CSW63_16890), as in step 3 of reaction sequence 1.

## Reaction sequence 3 (genes listed for only part of it)
1. Acetyl-CoA + Oxaloacetate <=> Citrate. Citrate + CoA <=> Acetyl-CoA + H2O + Oxaloacetate (R00351, EC 2.3.3.1). Catalysed by citrate synthase: gltA (CSW63_12575), CSW63_22575, CSW63_22580.
2. Citrate <=> cis-Aconitate. Citrate <=> cis-Aconitate + H2O (R01325, EC 4.2.1.3). Catalysed by aconitate hydratase A / 2-methylisocitrate dehydratase: acnA (CSW63_22705).
3. cis-Aconitate <=> Isocitrate. Isocitrate <=> cis-Aconitate + H2O (R01900, EC 4.2.1.3). Catalysed by aconitate hydratase A / 2-methylisocitrate dehydratase: acnA.
4. Isocitrate => Glyoxylate. Reaction R00479.
5. Acetyl-CoA + Glyoxylate => (S)-Malate. Reaction R00473 (CSW63_06460), as in step 10 of reaction sequence 2. Then: L-Malyl-CoA + H2O <=> (S)-Malate + CoA (R10612).
6. (S)-Malate <=> Oxaloacetate. (S)-Malate + NAD+ <=> Oxaloacetate + NADH + H+ (R00342, EC 1.1.1.37). Catalysed by malate dehydrogenase: mdh (CSW63_22645).

## Further reactions
* 2-Phosphoglycolate => Glycolate. 2-Phosphoglycolate + H2O <=> Glycolate + Orthophosphate (R01334, EC 3.1.3.18). Catalysed by phosphoglycolate phosphatase: CSW63_11615, CSW63_16445.
* Glycine => L-Serine. 5,10-Methylenetetrahydrofolate + Glycine + H2O <=> Tetrahydrofolate + L-Serine (R00945, EC 2.1.2.1). Catalysed by glycine hydroxymethyltransferase: CSW63_13975.
* Hydroxypyruvate => D-Glycerate. D-Glycerate + NAD+ <=> Hydroxypyruvate + NADH + H+ (R01388, EC 1.1.1.26). Catalysed by glyoxylate reductase: CSW63_22980.
* Glycine => Ammonia. Glycine + Tetrahydrofolate + NAD+ <=> 5,10-Methylenetetrahydrofolate + Ammonia + CO2 + NADH + H+ (R01221, EC 1.4.1.27). Catalysed by glycine cleavage system P protein (glycine dehydrogenase) subunit 1: CSW63_03345; glycine cleavage system P protein (glycine dehydrogenase) subunit 2: CSW63_03350; dihydrolipoyl dehydrogenase: lpdA (CSW63_00580), lpdA (CSW63_12030), CSW63_20835; glycine cleavage system T protein (aminomethyltransferase): gcvT (CSW63_03335); glycine cleavage system H protein: gcvH (CSW63_03340).
* Glycolate <=> Glyoxylate. Glycolate + NAD+ <=> Glyoxylate + NADH + H+ (R00717, EC 1.1.1.26). Catalysed by glyoxylate reductase: CSW63_22980.
* L-Glutamate => L-Glutamine. ATP + L-Glutamate + Ammonia <=> ADP + Orthophosphate + L-Glutamine (R00253, EC 6.3.1.2). Catalysed by glutamine synthetase: CSW63_05825, CSW63_05865, glnA (CSW63_12915).
* Acetate => Acetyl-CoA. ATP + Acetate + CoA <=> AMP + Diphosphate + Acetyl-CoA (R00235, EC 6.2.1.1). Catalysed by acetyl-CoA synthetase: acs (CSW63_22255).
* 4-Hydroxy-2-oxoglutarate <=> Pyruvate + Glyoxylate (R00470, EC 4.1.3.42). Catalysed by 2-dehydro-3-deoxyphosphogluconate aldolase / (4S)-4-hydroxy-2-oxoglutarate aldolase: CSW63_15330.
* N-Formylderivatives => Formate. N-Formyl-L-glutamate + H2O <=> Formate + L-Glutamate (R00525, EC 3.5.1.68). Catalysed by N-formylglutamate deformylase: hutG (CSW63_18355).
* N-Formylderivatives => Formate. 10-Formyltetrahydrofolate + H2O <=> Formate + Tetrahydrofolate (R00944, EC 3.5.1.10). Catalysed by formyltetrahydrofolate deformylase: purU (CSW63_22515).

The pathway described above: Glyoxylate and dicarboxylate metabolism - Caulobacter sp. FWC26
KEGG pathway cauf00630
Class: Metabolism > Carbohydrate metabolism

## Modules complete in this genome
* Propanoyl-CoA metabolism, propanoyl-CoA => succinyl-CoA (M00741)
* Glycine cleavage system (M00621)
